A KEGG organism pathway
Organism: Methylobacterium sp. CLZ (Prokaryotes > Bacteria > Alphaproteobacteria > Methylobacterium)
Derived from the reference map by orthology, which does not show that the pathway is active here.
Only part of this genome's gene assignments is listed here.

[Reaction sequence 1]
1. Pimeloyl-[acyl-carrier protein] => 8-Amino-7-oxononanoate. Pimeloyl-[acyl-carrier protein] + L-Alanine <=> 8-Amino-7-oxononanoate + Acyl-carrier protein + CO2 (R10124, EC 2.3.1.47). Catalysed by 8-amino-7-oxononanoate synthase: CLZ_03595.
2. New starting compound: Pimeloyl-CoA => 8-Amino-7-oxononanoate. Pimeloyl-CoA + L-Alanine <=> 8-Amino-7-oxononanoate + CoA + CO2 (R03210, EC 2.3.1.47). Catalysed by 8-amino-7-oxononanoate synthase: CLZ_03595.
3. 8-Amino-7-oxononanoate => 7,8-Diaminononanoate. S-Adenosyl-L-methionine + 8-Amino-7-oxononanoate <=> S-Adenosyl-4-methylthio-2-oxobutanoate + 7,8-Diaminononanoate (R03231, EC 2.6.1.62). Catalysed by adenosylmethionine---8-amino-7-oxononanoate aminotransferase: CLZ_03570.
4. 7,8-Diaminononanoate => Dethiobiotin. ATP + 7,8-Diaminononanoate + CO2 <=> ADP + Orthophosphate + Dethiobiotin (R03182, EC 6.3.3.3). Catalysed by dethiobiotin synthetase: bioD (CLZ_10560).
5. Dethiobiotin => Biotin. Dethiobiotin + Sulfur donor + 2 S-Adenosyl-L-methionine + 2 e- + 2 H+ <=> Biotin + 2 L-Methionine + 2 5'-Deoxyadenosine (R01078, EC 2.8.1.6). Catalysed by biotin synthase: bioB (CLZ_19775).

[Reaction sequence 2 (genes listed for only part of it)]
1. Malonyl-[acyl-carrier protein] => Malonyl-[acp] methyl ester. Reaction R09543.
2. Malonyl-[acp] methyl ester => 3-Ketoglutaryl-[acp] methyl ester. Malonyl-[acp] methyl ester + Malonyl-[acyl-carrier protein] <=> 3-Ketoglutaryl-[acp] methyl ester + CO2 + Acyl-carrier protein (R10115, EC 2.3.1.41). Catalysed by 3-oxoacyl-[acyl-carrier-protein] synthase I: fabB (CLZ_02130).
3. 3-Ketoglutaryl-[acp] methyl ester => 3-Hydroxyglutaryl-[acp] methyl ester. Reaction R10116.
4. 3-Hydroxyglutaryl-[acp] methyl ester => Enoylglutaryl-[acp] methyl ester. 3-Hydroxyglutaryl-[acp] methyl ester <=> Enoylglutaryl-[acp] methyl ester + H2O (R10117, EC 4.2.1.59). Catalysed by 3-hydroxyacyl-[acyl-carrier-protein] dehydratase: CLZ_22870, fabZ (CLZ_23465).
5. Enoylglutaryl-[acp] methyl ester => Glutaryl-[acp] methyl ester. Enoylglutaryl-[acp] methyl ester + NADPH + H+ <=> Glutaryl-[acp] methyl ester + NADP+ (R10118, EC 1.3.1.10). Catalysed by enoyl-[acyl-carrier protein] reductase I: fabI (CLZ_02135), fabI (CLZ_21225).
6. Glutaryl-[acp] methyl ester => 3-Ketopimeloyl-[acp] methyl ester. Glutaryl-[acp] methyl ester + Malonyl-[acyl-carrier protein] <=> 3-Ketopimeloyl-[acp] methyl ester + CO2 + Acyl-carrier protein (R10119, EC 2.3.1.41). Catalysed by 3-oxoacyl-[acyl-carrier-protein] synthase I: fabB.
7. 3-Ketopimeloyl-[acp] methyl ester => 3-Hydroxypimeloyl-[acp] methyl ester. Reaction R10120.
8. 3-Hydroxypimeloyl-[acp] methyl ester => Enoylpimeloyl-[acp] methyl ester. 3-Hydroxypimeloyl-[acp] methyl ester <=> Enoylpimeloyl-[acp] methyl ester + H2O (R10121, EC 4.2.1.59). Catalysed by 3-hydroxyacyl-[acyl-carrier-protein] dehydratase: CLZ_22870, fabZ.
9. Enoylpimeloyl-[acp] methyl ester => Pimeloyl-[acyl-carrier protein] methyl ester. Enoylpimeloyl-[acp] methyl ester + NADPH + H+ <=> Pimeloyl-[acyl-carrier protein] methyl ester + NADP+ (R10122, EC 1.3.1.10). Catalysed by enoyl-[acyl-carrier protein] reductase I: fabI.
10. Pimeloyl-[acyl-carrier protein] methyl ester => Pimeloyl-[acyl-carrier protein]. Reaction R09725.

[Further reactions]
  8-Amino-7-(carboxyamino)nonanoate => Dethiobiotin. 8-Amino-7-(carboxyamino)nonanoate + ATP <=> Dethiobiotin + ADP + Orthophosphate (R12934, EC 6.3.3.3). Catalysed by dethiobiotin synthetase: bioD.
  Biotin => Biotinyl-5'-AMP. ATP + Biotin <=> Diphosphate + Biotinyl-5'-AMP (R01074, EC 6.3.4.15). Catalysed by BirA family transcriptional regulator, biotin operon repressor / biotin---[acetyl-CoA-carboxylase] ligase: CLZ_04740.
  Biotinyl-5'-AMP => Holo-[carboxylase]. Biotinyl-5'-AMP + Apo-[carboxylase] <=> AMP + Holo-[carboxylase] (R05145, EC 6.3.4.15). Catalysed by BirA family transcriptional regulator, biotin operon repressor / biotin---[acetyl-CoA-carboxylase] ligase: CLZ_04740.

The pathway described above: Biotin metabolism - Methylobacterium sp. CLZ
KEGG pathway mecl00780
Class: Metabolism > Metabolism of cofactors and vitamins

[Modules complete in this genome]
  Biotin biosynthesis, pimeloyl-ACP/CoA => biotin (M00123)
